GCF_964063155.1_Pediococcus_parvulus_IOEB-9646_protein_gapfilled_noO2_appliedMedium (Shinzen31/content): Glycine, serine and threonine metabolism
Organism: an organism or community that the file does not name
11 reactions and 12 genes.
The model file names no subsystems; reactions are grouped by the subsystem or pathway that their identifiers have in BiGG, VMH, KEGG or MetaCyc, so a group may be only a fragment of its pathway.

1. ATP:(R)-glycerate 3-phosphotransferase, EC 2.7.1.31
   Glycerate + ATP -> 3-Phosphoglycerate + ADP + H+  (cytosol)
   Genes: WP_367365771.1

2. 3-Phospho-D-glycerate:NAD+ 2-oxidoreductase, EC 1.1.1.95
   NAD + 3-Phosphoglycerate <-> 3-Phosphonooxypyruvate + NADH + H+  (cytosol)
   Genes: WP_367365919.1

3. ATP:L-aspartate 4-phosphotransferase, EC 2.7.2.4
   ATP + L-Aspartate <-> 4-Phospho-L-aspartate + ADP  (cytosol)
   Genes: WP_367365644.1 or WP_260274642.1

4. L-Aspartate-4-semialdehyde:NADP+ oxidoreductase (phosphorylating), EC 1.2.1.11
   NADPH + H+ + 4-Phospho-L-aspartate -> NADP + Phosphate + L-Aspartate4-semialdehyde  (cytosol)
   Genes: WP_367366022.1

5. L-Homoserine:NAD+ oxidoreductase, EC 1.1.1.3
   NAD + L-Homoserine <-> NADH + H+ + L-Aspartate4-semialdehyde  (cytosol)
   Genes: WP_057784491.1

6. L-Homoserine:NADP+ oxidoreductase, EC 1.1.1.3
   NADP + L-Homoserine <-> NADPH + H+ + L-Aspartate4-semialdehyde  (cytosol)
   Genes: WP_057784491.1

7. 5,10-Methylenetetrahydrofolate:glycine hydroxymethyltransferase, EC 2.1.2.1
   5-10-Methylenetetrahydrofolate + H2O + Glycine <-> L-Serine + Tetrahydrofolate  (cytosol)
   Genes: WP_057783777.1

8. L-Serine:pyruvate aminotransferase, EC 2.6.1.51
   Pyruvate + L-Serine <-> L-Alanine + Hydroxypyruvate  (cytosol)

9. D-Glycerate:NAD+ 2-oxidoreductase, EC 1.1.1.26, 1.1.1.29, 1.1.1.81
   NAD + Glycerate <-> Hydroxypyruvate + NADH + H+  (cytosol)

10. choline dehydrogenase, EC 1.1.1.1
   NAD + Choline <-> Betaine aldehyde + NADH + H+  (cytosol)
   Genes: WP_367365981.1 or WP_260274887.1 or WP_367365770.1 or WP_367366009.1

11. D-serine ammonia-lyase, EC 4.3.1.18
   D-Serine -> NH3 + Pyruvate  (cytosol)
   Genes: WP_068807559.1

Genes: WP_367365771.1, WP_367365644.1, WP_260274642.1, WP_367365919.1, WP_057783777.1, WP_367365981.1, WP_260274887.1, WP_367365770.1, WP_367366009.1, WP_068807559.1, WP_057784491.1, WP_367366022.1